Pyruvate metabolism in Paenibacillus odorifer
Subsystem of 189426.0 (lanl/friendlyNets), a genome-scale metabolic model of Paenibacillus odorifer. It holds 7 reactions and 8 genes.
The model file names no subsystems; reactions are grouped by the subsystem or pathway that their identifiers have in BiGG, VMH, KEGG or MetaCyc, so a group may be only a fragment of its pathway.

1. (S)-Malate:(acceptor) oxidoreductase (rxn00935_c0), EC 1.1.5.4
   FAD + L-Malate + H+ <=> Oxaloacetate + FADH2  (cytosol)
   Genes: AIQ74299.1

2. phosphate:oxaloacetate carboxy-lyase (adding phosphate;phosphoenolpyruvate-forming) (rxn00251_c0), EC 4.1.1.31
   Phosphate + Oxaloacetate + H+ <=> H2O + CO2 + Phosphoenolpyruvate  (cytosol)
   Genes: AIQ76635.1

3. (S)-lactaldehyde:NAD+ oxidoreductase (rxn01053_c0), EC 1.2.1.-, 1.2.1.21, 1.2.1.22
   L-Lactaldehyde + H2O + NAD <=> NADH + 2 H+ + L-Lactate  (cytosol)
   Genes: AIQ73752.1

4. (S)-Malate:NADP+ oxidoreductase(oxaloacetate-decarboxylating) (rxn00161_c0), EC 1.1.1.40
   NADP + L-Malate => NADPH + CO2 + Pyruvate  (cytosol)
   Genes: AIQ73791.1

5. ATP:pyruvate,water phosphotransferase (rxn00147_c0), EC 2.7.9.2
   H2O + ATP + Pyruvate => Phosphate + AMP + Phosphoenolpyruvate + 3 H+  (cytosol)
   Genes: AIQ74535.1

6. Acetyl-CoA:formate C-acetyltransferase (rxn00157_c0), EC 2.3.1.54
   Acetyl-CoA + Formate => CoA + Pyruvate  (cytosol)
   Genes: AIQ75686.1

7. (R)-S-Lactoylglutathione methylglyoxal-lyase (isomerizing) (rxn01834_c0), EC 4.4.1.5
   (R)-S-Lactoylglutathione <=> GSH + 2-Oxopropanal  (cytosol)
   Genes: AIQ73482.1 or AIQ75779.1

Genes: AIQ74299.1, AIQ74535.1, AIQ76635.1, AIQ73752.1, AIQ73791.1, AIQ75686.1, AIQ73482.1, AIQ75779.1